Path2Models BMID000000141849: D-Glutamine and D-glutamate metabolism
Organism: Staphylothermus marinus (strain ATCC 43588 / DSM 3639 / F1)
3 reactions and 7 genes.
The model assigns no subsystems; reactions are grouped by the KEGG pathway of their KEGG reaction, so a group may be only a fragment of its pathway. Arrows are two-way because the pipeline did not curate directions.

1. L-Glutamine amidohydrolase, EC 1.4.1.13, 1.4.7.1, 3.5.1.2, 3.5.1.38, 4.3.3.6, 6.3.5.4, 6.3.5.5
   H2O + L-glutamine zwitterion <-> NH4(+) + L-glutamate  (intracellular)
   Genes: glnA [Smar_0183] or MetaCyc_GHK2_592_MONOMER or MetaCyc_GHK2_1089_MONOMER

2. L-glutamate:NAD+ oxidoreductase (deaminating), EC 1.4.1.2, 1.4.1.3, 1.4.1.4
   H2O + NAD(+) + L-glutamate <-> H(+) + NADH(2-) + NH4(+) + 2-oxoglutarate  (intracellular)
   Genes: SMAR_RS02510 [Smar_0497] or SMAR_RS01385 [Smar_0276] or SMAR_RS05465 [Smar_1055]

3. L-Glutamate:NADP+ oxidoreductase (deaminating), EC 1.4.1.13, 1.4.1.2, 1.4.1.3, 1.4.1.4
   H2O + NADP(+) + L-glutamate <-> H(+) + NH4(+) + 2-oxoglutarate + NADPH  (intracellular)
   Genes: SMAR_RS02510 [Smar_0497] or SMAR_RS01385 [Smar_0276] or SMAR_RS05465 [Smar_1055] or MetaCyc_GHK2_1089_MONOMER or MetaCyc_GHK2_499_MONOMER